Cardiolipin Biosynthesis CL(8:0/11:0/i-15:0/i-21:0) (SMP0667829)

Organism: Rattus norvegicus
Category: Metabolite Pathway / Metabolic
Propagated by homology from SMP0226886

Summary
Cardiolipin (CL) is an important component of the inner mitochondrial membrane where it constitutes about 20% of the total lipid composition. It is essential for the optimal function of numerous enzymes that are involved in mitochondrial energy metabolism (Wikipedia). Cardiolipin biosynthesis occurs mainly in the mitochondria, but there also exists an alternative synthesis route for CDP-diacylglycerol that takes place in the endoplasmic reticulum. This second route may supplement this pathway. All membrane-localized enzymes are coloured dark green in the image. First, dihydroxyacetone phosphate (or glycerone phosphate) from glycolysis is used by the cytosolic enzyme glycerol-3-phosphate dehydrogenase [NAD(+)] to synthesize sn-glycerol 3-phosphate. Second, the mitochondrial outer membrane enzyme glycerol-3-phosphate acyltransferase esterifies an acyl-group to the sn-1 position of sn-glycerol 3-phosphate to form 1-acyl-sn-glycerol 3-phosphate (lysophosphatidic acid or LPA). Third, the enzyme 1-acyl-sn-glycerol-3-phosphate acyltransferase converts LPA into phosphatidic acid (PA or 1,2-diacyl-sn-glycerol 3-phosphate) by esterifying an acyl-group to the sn-2 position of the glycerol backbone. PA is then transferred to the inner mitochondrial membrane to continue cardiolipin synthesis. Fourth, magnesium-dependent phosphatidate cytidylyltransferase catalyzes the conversion of PA into CDP-diacylglycerol. Fifth, CDP-diacylglycerol--glycerol-3-phosphate 3-phosphatidyltransferase synthesizes phosphatidylglycerophosphate (PGP). Sixth, phosphatidylglycerophosphatase and protein-tyrosine phosphatase dephosphorylates PGP to form phosphatidylglycerol (PG). Last, cardiolipin synthase catalyzes the synthesis of cardiolipin by transferring a phosphatidyl group from a second CDP-diacylglycerol to PG. It requires a divalent metal cation cofactor.

References
PMID 15057822, PMID 22673903, PMID 15489334, PMID 15632090